Generated from BioCyc Pathway/Genome Database (SystemsBioinformatics/pub-data): PWY-6124, PWY-6123
Organism: an organism or community that the file does not name
4 reactions and 3 genes.
The model file names no subsystems; reactions are grouped by the subsystem or pathway that their identifiers have in BiGG, VMH, KEGG or MetaCyc, so a group may be only a fragment of its pathway.

1. 1-(5-Phosphoribosyl)-5-amino-4-carboxyimidazole:L-aspartate ligase (SAICARSYN-RXN), EC 6.3.2.6
   L-aspartate + 5-amino-1-(5-phospho-D-ribosyl)imidazole-4-carboxylate + ATP → 5'-phosphoribosyl-4-(N-succinocarboxamide)-5-aminoimidazole + ADP + phosphate + H+  (CCO-CYTOSOL)
   Genes: BP1521
   Note: BIOCYC: SAICARSYN-RXN

2. 1-(5'-Phosphoribosyl)-5-amino-4-(N-succinocarboxamide)-imidazole (AICARSYN-RXN), EC 4.3.2.2
   5'-phosphoribosyl-4-(N-succinocarboxamide)-5-aminoimidazole → fumarate + 5-amino-1-(5-phospho-D-ribosyl)imidazole-4-carboxamide  (CCO-CYTOSOL)
   Genes: BP2890
   Note: BIOCYC: AICARSYN-RXN

3. 10-Formyltetrahydrofolate:5'-phosphoribosyl-5-amino-4- (AICARTRANSFORM-RXN), EC 2.1.2.3
   a 10-formyltetrahydrofolate + 5-amino-1-(5-phospho-D-ribosyl)imidazole-4-carboxamide → a tetrahydrofolate + 5-formamido-1-(5-phospho-D-ribosyl)-imidazole-4-carboxamide  (CCO-CYTOSOL)
   Genes: BP3416
   Note: BIOCYC: AICARTRANSFORM-RXN

4. IMP 1,2-hydrolase (decyclizing) (IMPCYCLOHYDROLASE-RXN), EC 3.5.4.10
   5-formamido-1-(5-phospho-D-ribosyl)-imidazole-4-carboxamide → IMP + H2O  (CCO-CYTOSOL)
   Genes: BP3416
   Note: BIOCYC: IMPCYCLOHYDROLASE-RXN

Genes: BP1521, BP3416, BP2890